AGORA2 Bacillus thuringiensis serovar pakistani str T13001: Glycerophospholipid metabolism (part 1 of 2)
Organism: Bacillus thuringiensis serovar pakistani str T13001
191 reactions and 36 genes.

- 14-methyl-hexa-decanoyl-ACP + CoA ⇌ acyl carrier protein + fa12coa,Anteiso-C17:0 CoA Anteisoheptadecanoyl-CoA in the cytosol. 14-methyl-hexa-decanoyl-ACP[acyl-carrier-protein] transferase (EC 2.3.1.180), encoded by BTHUR0005_RS18065.
- 2-methylbutanoyl-CoA(4-) + acyl carrier protein ⇌ 2-methylbutanoyl-ACP,2-methylbutyryl-ACP + CoA in the cytosol. 2-methylbutanoyl-CoA[acyl-carrier-protein] transferase (EC 2.3.1.180), encoded by BTHUR0005_RS18065.
- 12-methyl-tetra-decanoyl-ACP + CoA ⇌ acyl carrier protein + fa4coa,Anteiso-C15:0 CoA Anteisopentadecanoyl-CoA in the cytosol. 12-methyl-tetra-decanoyl-ACP[acyl-carrier-protein] transferase (EC 2.3.1.180), encoded by BTHUR0005_RS18065.
- acyl carrier protein + isobutyryl-CoA(4-) ⇌ 2-methylpropionyl-ACP,isobutyryl-ACP + CoA in the cytosol. 2-methylpropionyl-CoA[acyl-carrier-protein] transferase (EC 2.3.1.180), encoded by BTHUR0005_RS18065.
- 14-methyl-pentadecanoyl-ACP + CoA ⇌ acyl carrier protein + fa6coa,Iso-C16:0 CoA Isohexadecanoyl-CoA in the cytosol. 14-methyl-pentadecanoyl-ACP[acyl-carrier-protein] transferase (EC 2.3.1.180), encoded by BTHUR0005_RS18065.
- 15-methyl-hexa-decanoyl-ACP + CoA ⇌ acyl carrier protein + fa11coa, Iso-C17:0 CoA Isoheptadecanoyl-CoA in the cytosol. 15-methyl-hexa-decanoyl-ACP[acyl-carrier-protein] transferase (EC 2.3.1.180), encoded by BTHUR0005_RS18065.
- 13-methyl-tetra-decanoyl-ACP + CoA ⇌ acyl carrier protein + fa3coa,Iso-C15:0 CoA Isopentadecanoyl-CoA in the cytosol. 13-methyl-tetra-decanoyl-ACP[acyl-carrier-protein] transferase (EC 2.3.1.180), encoded by BTHUR0005_RS18065.
- 12-methyl-tridecanoyl-ACP + CoA ⇌ acyl carrier protein + fa1coa,Iso-C14:0 CoA Isotetradecanoyl-CoA in the cytosol. 12-methyl-tridecanoyl-ACP[acyl-carrier-protein] transferase (EC 2.3.1.180), encoded by BTHUR0005_RS18065.
- acyl carrier protein + Isovaleryl-CoA ⇌ 3-methylbutanoyl-ACP,isovaleryl-ACP + CoA in the cytosol. 3-methylbutanoyl-CoA[acyl-carrier-protein] transferase (EC 2.3.1.180), encoded by BTHUR0005_RS18065.
- CoA + Palmitoyl-ACP (n-C16:0ACP) ⇌ acyl carrier protein + Palmitoyl-CoA (n-C16:0CoA) in the cytosol. hexadecanoyl-ACP[acyl-carrier-protein] transferase (EC 2.3.1.180), encoded by BTHUR0005_RS18065.
- CoA + Octadecanoyl-ACP (n-C18:0ACP) ⇌ acyl carrier protein + Stearoyl-CoA (n-C18:0CoA) in the cytosol. stearyl-ACP[acyl-carrier-protein] transferase (EC 2.3.1.180), encoded by BTHUR0005_RS18065.
- CoA + Myristoyl-ACP (n-C14:0ACP) ⇌ acyl carrier protein + Tetradecanoyl-CoA (n-C14:0CoA) in the cytosol. tetradecanoyl-ACP[acyl-carrier-protein] transferase (EC 2.3.1.180), encoded by BTHUR0005_RS18065.
- 1-tetradecanoyl-sn-glycerol 3-phosphate + Tetradecanoyl-CoA (n-C14:0CoA) → CoA + 1,2-ditetradecanoyl-sn-glycerol 3-phosphate in the cytosol. myristoyl-1-acylglycerol-3-phosphate O-acyltransferase (EC 2.3.1.51), encoded by BTHUR0005_RS00860 or BTHUR0005_RS10625.
- CTP + H+ + 1,2-ditetradecanoyl-sn-glycerol 3-phosphate → CDP-1,2-ditetradecanoylglycerol + Diphosphate in the cytosol. CDP-diacylglycerol synthetase (n-C14:0) (EC 2.7.7.41), encoded by BTHUR0005_RS17915.
- CDP-1,2-ditetradecanoylglycerol + Glycerol 3-phosphate → CMP + H+ + Phosphatidylglycerophosphate (ditetradecanoyl, n-C14:0) in the cytosol. Phosphatidylglycerol synthase (n-C14:0) (EC 2.7.8.5), encoded by BTHUR0005_RS17460.
- H2O + Phosphatidylglycerophosphate (ditetradecanoyl, n-C14:0) → Phosphatidylglycerol (ditetradecanoyl, n-C14:0) + phosphate in the cytosol. phosphatidylglycerol phosphate phosphatase (n-C14:0) (EC 3.1.3.27), encoded by BTHUR0005_RS22850 or BTHUR0005_RS06310 or BTHUR0005_RS10295.
- 2 Phosphatidylglycerol (ditetradecanoyl, n-C14:0) ⇌ cardiolipin (tetratetradecanoyl, n-C14:0) + Glycerol in the cytosol. myristoyl-cardiolipin synthase (EC 2.7.8.-), encoded by BTHUR0005_RS02935 or BTHUR0005_RS05545 or BTHUR0005_RS25785 or BTHUR0005_RS08545 or BTHUR0005_RS02930 or BTHUR0005_RS09700.
- 2 Phosphatidylglycerol (dihexadecanoyl, n-C16:0) ⇌ cardiolipin (tetrahexadecanoyl, n-C16:0) + Glycerol in the cytosol. palmitoyl-cardiolipin synthase (EC 2.7.8.-), encoded by BTHUR0005_RS25785 or BTHUR0005_RS08545 or BTHUR0005_RS09700 or BTHUR0005_RS02930 or BTHUR0005_RS02935 or BTHUR0005_RS05545.
- 2 Phosphatidylglycerol (dioctadecanoyl, n-C18:0) ⇌ cardiolipin (tetraoctadecanoyl, n-C18:0) + Glycerol in the cytosol. stearoyl-cardiolipin synthase (EC 2.7.8.-), encoded by BTHUR0005_RS09700 or BTHUR0005_RS02930 or BTHUR0005_RS25785 or BTHUR0005_RS08545 or BTHUR0005_RS05545 or BTHUR0005_RS02935.
- 2 Phosphatidylglycerol (12-methyl-tetradecanoyl, anteiso-C15) ⇌ cardiolipin (12-methyl-tetradecanoyl, anteiso-C15) + Glycerol in the cytosol. anteisopentadecanoyl-cardiolipin synthase (EC 2.7.8.-), encoded by BTHUR0005_RS02935 or BTHUR0005_RS05545 or BTHUR0005_RS08545 or BTHUR0005_RS25785 or BTHUR0005_RS09700 or BTHUR0005_RS02930.
- 2 Phosphatidylglycerol (14-methyl-hexadecanoyl, anteiso-C17) ⇌ cardiolipin (14-methyl-hexadecanoyl, anteiso-C17) + Glycerol in the cytosol. anteisoheptadecanoyl-cardiolipin synthase (EC 2.7.8.-), encoded by BTHUR0005_RS25785 or BTHUR0005_RS08545 or BTHUR0005_RS09700 or BTHUR0005_RS02930 or BTHUR0005_RS02935 or BTHUR0005_RS05545.
- 2 Phosphatidylglycerol (12-methyltridecanoyl, iso-C14) ⇌ cardiolipin (12-methyl-tridecanoyl, iso-C14) + Glycerol in the cytosol. isotetradecanoyl-cardiolipin synthase (EC 2.7.8.-), encoded by BTHUR0005_RS05545 or BTHUR0005_RS02935 or BTHUR0005_RS09700 or BTHUR0005_RS02930 or BTHUR0005_RS08545 or BTHUR0005_RS25785.
- 2 Phosphatidylglycerol (13-methyltetradecanoyl, iso-C15) ⇌ cardiolipin (13-methyl-tetradecanoyl, iso-C15) + Glycerol in the cytosol. isopentadecanoyl-cardiolipin synthase (EC 2.7.8.-), encoded by BTHUR0005_RS02935 or BTHUR0005_RS05545 or BTHUR0005_RS25785 or BTHUR0005_RS08545 or BTHUR0005_RS09700 or BTHUR0005_RS02930.
- 2 Phosphatidylglycerol (14-methylpentadecanoyl, iso-C16) ⇌ cardiolipin (14-methyl-pentadecanoyl, iso-C16) + Glycerol in the cytosol. isohexadecanoyl-cardiolipin synthase (EC 2.7.8.-), encoded by BTHUR0005_RS25785 or BTHUR0005_RS08545 or BTHUR0005_RS09700 or BTHUR0005_RS02930 or BTHUR0005_RS02935 or BTHUR0005_RS05545.
- 2 Phosphatidylglycerol (15-methyl-hexadecanoyl, iso-C17) ⇌ cardiolipin (15-methyl-hexadecanoyl, iso-C17) + Glycerol in the cytosol. isoheptadecanoyl-cardiolipin synthase (EC 2.7.8.-), encoded by BTHUR0005_RS08545 or BTHUR0005_RS25785 or BTHUR0005_RS09700 or BTHUR0005_RS02930 or BTHUR0005_RS02935 or BTHUR0005_RS05545.
- ATP + Glycerol → ADP + Glycerol 3-phosphate + H+ in the cytosol. Glycerol Kinase (EC 2.7.1.30), encoded by BTHUR0005_RS04940.
- Dodecanoyl-ACP (n-C12:0ACP) + Glycerol 3-phosphate → 1-acyl-sn-glycerol 3-phosphate(2-) + acyl carrier protein in the cytosol. glycerol-3-phosphate acyltransferase (C12:0) (EC 2.3.1.15), encoded by BTHUR0005_RS16690 and BTHUR0005_RS18070.
- 1-acyl-sn-glycerol 3-phosphate(2-) + Dodecanoyl-ACP (n-C12:0ACP) → acyl carrier protein + 1,2-didodecanoyl-sn-glycerol 3-phosphate in the cytosol. 1-tetradecanoyl-sn-glycerol 3-phosphate O-acyltransferase (n-C12:0) (EC 2.3.1.51), encoded by BTHUR0005_RS00860 or BTHUR0005_RS10625.
- CTP + H+ + 1,2-didodecanoyl-sn-glycerol 3-phosphate → CDP-1,2-didodecanoylglycerol + Diphosphate in the cytosol. CDP-diacylglycerol synthetase (n-C12:0) (EC 2.7.7.41), encoded by BTHUR0005_RS17915.
- CDP-1,2-didodecanoylglycerol + Glycerol 3-phosphate → CMP + H+ + Phosphatidylglycerophosphate (didodecanoyl, n-C12:0) in the cytosol. Phosphatidylglycerol synthase (n-C12:0) (EC 2.7.8.5), encoded by BTHUR0005_RS17460.
- H2O + Phosphatidylglycerophosphate (didodecanoyl, n-C12:0) → Phosphatidylglycerol (didodecanoyl, n-C12:0) + phosphate in the cytosol. phosphatidylglycerol phosphate phosphatase (n-C14:0) (EC 3.1.3.27), encoded by BTHUR0005_RS06310 or BTHUR0005_RS10295 or BTHUR0005_RS22850.
- CDP-1,2-didodecanoylglycerol + L-serine → CMP + H+ + phosphatidylserine (didodecanoyl, n-C12:0) in the cytosol. Phosphatidylserine syntase (n-C12:0) (EC 2.7.8.8), encoded by BTHUR0005_RS04710 or BTHUR0005_RS06950.
- H+ + phosphatidylserine (didodecanoyl, n-C12:0) → CO2 + phosphatidylethanolamine (didodecanoyl, n-C12:0) in the cytosol. Phosphatidylserine decarboxylase (n-C12:0) (EC 4.1.1.65), encoded by BTHUR0005_RS20790.
- 1-acyl-sn-glycerol 3-phosphate(2-) + H2O → laurate + Glycerol 3-phosphate + H+ in the cytosol. Lysophospholipase L1 (2-acylglycerophosphotidate, n-C12:0) (EC 3.1.1.5), encoded by BTHUR0005_RS08780 or BTHUR0005_RS22860.
- Glycerol 3-phosphate + Myristoyl-ACP (n-C14:0ACP) → 1-tetradecanoyl-sn-glycerol 3-phosphate + acyl carrier protein in the cytosol. glycerol-3-phosphate acyltransferase (C14:0) (EC 2.3.1.15), encoded by BTHUR0005_RS16690 and BTHUR0005_RS18070.
- 1-tetradecanoyl-sn-glycerol 3-phosphate + Myristoyl-ACP (n-C14:0ACP) → acyl carrier protein + 1,2-ditetradecanoyl-sn-glycerol 3-phosphate in the cytosol. 1-tetradecanoyl-sn-glycerol 3-phosphate O-acyltransferase (n-C14:0) (EC 2.3.1.51), encoded by BTHUR0005_RS00860 or BTHUR0005_RS10625.
- 1-tetradecanoyl-sn-glycerol 3-phosphate + H2O → Glycerol 3-phosphate + H+ + tetradecanoate (n-C14:0) in the cytosol. Lysophospholipase L1 (2-acylglycerophosphotidate, n-C14:0) (EC 3.1.1.5), encoded by BTHUR0005_RS08780 or BTHUR0005_RS22860.
- Glycerol 3-phosphate + cis-tetradec-7-enoyl-[acyl-carrier protein] (n-C14:1) → 1-tetradec-7-enoyl-sn-glycerol 3-phosphate + acyl carrier protein in the cytosol. glycerol-3-phosphate acyltransferase (C14:1) (EC 2.3.1.15), encoded by BTHUR0005_RS18070 and BTHUR0005_RS16690.
- 1-tetradec-7-enoyl-sn-glycerol 3-phosphate + cis-tetradec-7-enoyl-[acyl-carrier protein] (n-C14:1) → acyl carrier protein + 1,2-ditetradec-7-enoyl-sn-glycerol 3-phosphate in the cytosol. 1-tetradec-7-enoyl-sn-glycerol 3-phosphate O-acyltransferase (n-C14:1) (EC 2.3.1.51), encoded by BTHUR0005_RS00860 or BTHUR0005_RS10625.
- CTP + H+ + 1,2-ditetradec-7-enoyl-sn-glycerol 3-phosphate → CDP-1,2-ditetradec-7-enoylglycerol + Diphosphate in the cytosol. CDP-diacylglycerol synthetase (n-C14:1) (EC 2.7.7.41), encoded by BTHUR0005_RS17915.
- CDP-1,2-ditetradec-7-enoylglycerol + Glycerol 3-phosphate → CMP + H+ + Phosphatidylglycerophosphate (ditetradec-7-enoyl, n-C14:1) in the cytosol. Phosphatidylglycerol synthase (n-C14:1) (EC 2.7.8.5), encoded by BTHUR0005_RS17460.
- H2O + Phosphatidylglycerophosphate (ditetradec-7-enoyl, n-C14:1) → Phosphatidylglycerol (ditetradec-7-enoyl, n-C14:1) + phosphate in the cytosol. phosphatidylglycerol phosphate phosphatase (n-C14:1) (EC 3.1.3.27), encoded by BTHUR0005_RS22850 or BTHUR0005_RS10295 or BTHUR0005_RS06310.
- CDP-1,2-ditetradec-7-enoylglycerol + L-serine → CMP + H+ + phosphatidylserine (ditetradec-7-enoyl, n-C14:1) in the cytosol. Phosphatidylserine syntase (n-C14:1) (EC 2.7.8.8), encoded by BTHUR0005_RS04710 or BTHUR0005_RS06950.
- H+ + phosphatidylserine (ditetradec-7-enoyl, n-C14:1) → CO2 + phosphatidylethanolamine (ditetradec-7-enoyl, n-C14:1) in the cytosol. Phosphatidylserine decarboxylase (n-C14:1) (EC 4.1.1.65), encoded by BTHUR0005_RS20790.
- 1-tetradec-7-enoyl-sn-glycerol 3-phosphate + H2O → Glycerol 3-phosphate + H+ + tetradecenoate (n-C14:1) in the cytosol. Lysophospholipase L1 (2-acylglycerophosphotidate, n-C14:1) (EC 3.1.1.5), encoded by BTHUR0005_RS08780 or BTHUR0005_RS22860.
- Glycerol 3-phosphate + Palmitoyl-ACP (n-C16:0ACP) → 1-hexadecanoyl-sn-glycerol 3-phosphate + acyl carrier protein in the cytosol. glycerol-3-phosphate acyltransferase (C16:0) (EC 2.3.1.15), encoded by BTHUR0005_RS16690 and BTHUR0005_RS18070.
- 1-hexadecanoyl-sn-glycerol 3-phosphate + Palmitoyl-CoA (n-C16:0CoA) → CoA + 1,2-dihexadecanoyl-sn-glycerol 3-phosphate in the cytosol. palmitoyl-1-acylglycerol-3-phosphate O-acyltransferase (EC 2.3.1.51), encoded by BTHUR0005_RS00860 or BTHUR0005_RS10625.
- CTP + H+ + 1,2-dihexadecanoyl-sn-glycerol 3-phosphate → CDP-1,2-dihexadecanoylglycerol + Diphosphate in the cytosol. CDP-diacylglycerol synthetase (n-C16:0) (EC 2.7.7.41), encoded by BTHUR0005_RS17915.
- CDP-1,2-dihexadecanoylglycerol + Glycerol 3-phosphate → CMP + H+ + Phosphatidylglycerophosphate (dihexadecanoyl, n-C16:0) in the cytosol. Phosphatidylglycerol synthase (n-C16:0) (EC 2.7.8.5), encoded by BTHUR0005_RS17460.
- H2O + Phosphatidylglycerophosphate (dihexadecanoyl, n-C16:0) → Phosphatidylglycerol (dihexadecanoyl, n-C16:0) + phosphate in the cytosol. phosphatidylglycerol phosphate phosphatase (n-C16:0) (EC 3.1.3.27), encoded by BTHUR0005_RS22850 or BTHUR0005_RS06310 or BTHUR0005_RS10295.
- CDP-1,2-dihexadecanoylglycerol + L-serine → CMP + H+ + phosphatidylserine (dihexadecanoyl, n-C16:0) in the cytosol. Phosphatidylserine syntase (n-C16:0) (EC 2.7.8.8), encoded by BTHUR0005_RS04710 or BTHUR0005_RS06950.
- H+ + phosphatidylserine (dihexadecanoyl, n-C16:0) → CO2 + phosphatidylethanolamine (dihexadecanoyl, n-C16:0) in the cytosol. Phosphatidylserine decarboxylase (n-C16:0) (EC 4.1.1.65), encoded by BTHUR0005_RS20790.
- 1-hexadecanoyl-sn-glycerol 3-phosphate + Palmitoyl-ACP (n-C16:0ACP) → acyl carrier protein + 1,2-dihexadecanoyl-sn-glycerol 3-phosphate in the cytosol. 1-hexadecanoyl-sn-glycerol 3-phosphate O-acyltransferase (n-C16:0) (EC 2.3.1.51), encoded by BTHUR0005_RS10625 or BTHUR0005_RS00860.
- 1-hexadecanoyl-sn-glycerol 3-phosphate + H2O → Glycerol 3-phosphate + H+ + Hexadecanoate (n-C16:0) in the cytosol. Lysophospholipase L1 (2-acylglycerophosphotidate, n-C16:0) (EC 3.1.1.5), encoded by BTHUR0005_RS22860 or BTHUR0005_RS08780.
- Glycerol 3-phosphate + cis-hexadec-9-enoyl-[acyl-carrier protein] (n-C16:1) → 1-hexadec-9-enoyl-sn-glycerol 3-phosphate + acyl carrier protein in the cytosol. glycerol-3-phosphate acyltransferase (C16:1) (EC 2.3.1.15), encoded by BTHUR0005_RS16690 and BTHUR0005_RS18070.
- 1-hexadec-9-enoyl-sn-glycerol 3-phosphate + cis-hexadec-9-enoyl-[acyl-carrier protein] (n-C16:1) → acyl carrier protein + 1,2-dihexadec-9-enoyl-sn-glycerol 3-phosphate in the cytosol. 1-hexadec-7-enoyl-sn-glycerol 3-phosphate O-acyltransferase (n-C16:1) (EC 2.3.1.51), encoded by BTHUR0005_RS10625 or BTHUR0005_RS00860.
- CTP + H+ + 1,2-dihexadec-9-enoyl-sn-glycerol 3-phosphate → CDP-1,2-dihexadec-9-enoylglycerol + Diphosphate in the cytosol. CDP-diacylglycerol synthetase (n-C16:1) (EC 2.7.7.41), encoded by BTHUR0005_RS17915.
- CDP-1,2-dihexadec-9-enoylglycerol + Glycerol 3-phosphate → CMP + H+ + Phosphatidylglycerophosphate (dihexadec-9-enoyl, n-C16:1) in the cytosol. Phosphatidylglycerol synthase (n-C16:1) (EC 2.7.8.5), encoded by BTHUR0005_RS17460.
- H2O + Phosphatidylglycerophosphate (dihexadec-9-enoyl, n-C16:1) → Phosphatidylglycerol (dihexadec-9-enoyl, n-C16:1) + phosphate in the cytosol. phosphatidylglycerol phosphate phosphatase (n-C16:1) (EC 3.1.3.27), encoded by BTHUR0005_RS22850 or BTHUR0005_RS10295 or BTHUR0005_RS06310.
- CDP-1,2-dihexadec-9-enoylglycerol + L-serine → CMP + H+ + phosphatidylserine (dihexadec-9-enoyl, n-C16:1) in the cytosol. Phosphatidylserine syntase (n-C16:1) (EC 2.7.8.8), encoded by BTHUR0005_RS04710 or BTHUR0005_RS06950.
- H+ + phosphatidylserine (dihexadec-9-enoyl, n-C16:1) → CO2 + phosphatidylethanolamine (dihexadec-9enoyl, n-C16:1) in the cytosol. Phosphatidylserine decarboxylase (n-C16:1) (EC 4.1.1.65), encoded by BTHUR0005_RS20790.
- 1-hexadec-9-enoyl-sn-glycerol 3-phosphate + H2O → Glycerol 3-phosphate + H+ + Hexadecenoate (n-C16:1) in the cytosol. Lysophospholipase L1 (2-acylglycerophosphotidate, n-C16:1) (EC 3.1.1.5), encoded by BTHUR0005_RS22860 or BTHUR0005_RS08780.
- Glycerol 3-phosphate + Octadecanoyl-ACP (n-C18:0ACP) → 1-octadecanoyl-sn-glycerol 3-phosphate + acyl carrier protein in the cytosol. glycerol-3-phosphate acyltransferase (C18:0) (EC 2.3.1.15), encoded by BTHUR0005_RS18070 and BTHUR0005_RS16690.
- 1-octadecanoyl-sn-glycerol 3-phosphate + Stearoyl-CoA (n-C18:0CoA) → CoA + 1,2-dioctadecanoyl-sn-glycerol 3-phosphate in the cytosol. stearoyl-1-acylglycerol-3-phosphate O-acyltransferase (EC 2.3.1.51), encoded by BTHUR0005_RS10625 or BTHUR0005_RS00860.
- CTP + H+ + 1,2-dioctadecanoyl-sn-glycerol 3-phosphate → CDP-1,2-dioctadecanoylglycerol + Diphosphate in the cytosol. CDP-diacylglycerol synthetase (n-C18:0) (EC 2.7.7.41), encoded by BTHUR0005_RS17915.
- CDP-1,2-dioctadecanoylglycerol + Glycerol 3-phosphate → CMP + H+ + Phosphatidylglycerophosphate (dioctadecanoyl, n-C18:0) in the cytosol. Phosphatidylglycerol synthase (n-C18:0) (EC 2.7.8.5), encoded by BTHUR0005_RS17460.
- H2O + Phosphatidylglycerophosphate (dioctadecanoyl, n-C18:0) → Phosphatidylglycerol (dioctadecanoyl, n-C18:0) + phosphate in the cytosol. phosphatidylglycerol phosphate phosphatase (n-C18:0) (EC 3.1.3.27), encoded by BTHUR0005_RS10295 or BTHUR0005_RS06310 or BTHUR0005_RS22850.
- CDP-1,2-dioctadecanoylglycerol + L-serine → CMP + H+ + phosphatidylserine (dioctadecanoyl, n-C18:0) in the cytosol. Phosphatidylserine syntase (n-C18:0) (EC 2.7.8.8), encoded by BTHUR0005_RS06950 or BTHUR0005_RS04710.
- H+ + phosphatidylserine (dioctadecanoyl, n-C18:0) → CO2 + phosphatidylethanolamine (dioctadecanoyl, n-C18:0) in the cytosol. Phosphatidylserine decarboxylase (n-C18:0) (EC 4.1.1.65), encoded by BTHUR0005_RS20790.
- 1-octadecanoyl-sn-glycerol 3-phosphate + Octadecanoyl-ACP (n-C18:0ACP) → acyl carrier protein + 1,2-dioctadecanoyl-sn-glycerol 3-phosphate in the cytosol. 1-octadecanoyl-sn-glycerol 3-phosphate O-acyltransferase (n-C18:0) (EC 2.3.1.51), encoded by BTHUR0005_RS00860 or BTHUR0005_RS10625.
- 1-octadecanoyl-sn-glycerol 3-phosphate + H2O → Glycerol 3-phosphate + H+ + octadecanoate (n-C18:0) in the cytosol. Lysophospholipase L1 (2-acylglycerophosphotidate, n-C18:0) (EC 3.1.1.5), encoded by BTHUR0005_RS08780 or BTHUR0005_RS22860.
- Glycerol 3-phosphate + cis-octadec-11-enoyl-[acyl-carrier protein] (n-C18:1) → 1-octadec-11-enoyl-sn-glycerol 3-phosphate + acyl carrier protein in the cytosol. glycerol-3-phosphate acyltransferase (C18:1) (EC 2.3.1.15), encoded by BTHUR0005_RS16690 and BTHUR0005_RS18070.
- 1-octadec-11-enoyl-sn-glycerol 3-phosphate + cis-octadec-11-enoyl-[acyl-carrier protein] (n-C18:1) → acyl carrier protein + 1,2-dioctadec-11-enoyl-sn-glycerol 3-phosphate in the cytosol. 1-octadec-7-enoyl-sn-glycerol 3-phosphate O-acyltransferase (n-C18:1) (EC 2.3.1.51), encoded by BTHUR0005_RS00860 or BTHUR0005_RS10625.
- CTP + H+ + 1,2-dioctadec-11-enoyl-sn-glycerol 3-phosphate → CDP-1,2-dioctadec-11-enoylglycerol + Diphosphate in the cytosol. CDP-diacylglycerol synthetase (n-C18:1) (EC 2.7.7.41), encoded by BTHUR0005_RS17915.
- CDP-1,2-dioctadec-11-enoylglycerol + Glycerol 3-phosphate → CMP + H+ + Phosphatidylglycerophosphate (dioctadec-11-enoyl, n-C18:1) in the cytosol. Phosphatidylglycerol synthase (n-C18:1) (EC 2.7.8.5), encoded by BTHUR0005_RS17460.
- H2O + Phosphatidylglycerophosphate (dioctadec-11-enoyl, n-C18:1) → Phosphatidylglycerol (dioctadec-11-enoyl, n-C18:1) + phosphate in the cytosol. phosphatidylglycerol phosphate phosphatase (n-C18:1) (EC 3.1.3.27), encoded by BTHUR0005_RS22850 or BTHUR0005_RS06310 or BTHUR0005_RS10295.
- CDP-1,2-dioctadec-11-enoylglycerol + L-serine → CMP + H+ + phosphatidylserine (dioctadec-11-enoyl, n-C18:1) in the cytosol. Phosphatidylserine syntase (n-C18:1) (EC 2.7.8.8), encoded by BTHUR0005_RS04710 or BTHUR0005_RS06950.
- H+ + phosphatidylserine (dioctadec-11-enoyl, n-C18:1) → CO2 + phosphatidylethanolamine (dioctadec-11-enoyl, n-C18:1) in the cytosol. Phosphatidylserine decarboxylase (n-C18:1) (EC 4.1.1.65), encoded by BTHUR0005_RS20790.
- 1-octadec-11-enoyl-sn-glycerol 3-phosphate + H2O → Glycerol 3-phosphate + H+ + octadecenoate (n-C18:1) in the cytosol. Lysophospholipase L1 (2-acylglycerophosphotidate, n-C18:1) (EC 3.1.1.5), encoded by BTHUR0005_RS08780 or BTHUR0005_RS22860.
- fa4coa,Anteiso-C15:0 CoA Anteisopentadecanoyl-CoA + Glycerol 3-phosphate + H+ → 1-anteisopentadecanoyl-sn-glycerol 3-phosphate (12-methyl-tetradecanoyl, anteiso-C15) + CoA in the cytosol. anteisopentadecanoyl-glycerol-3-phosphate O-acyltransferase (EC 2.3.1.15), encoded by BTHUR0005_RS18070 and BTHUR0005_RS16690.
- 1-anteisopentadecanoyl-sn-glycerol 3-phosphate (12-methyl-tetradecanoyl, anteiso-C15) + fa4coa,Anteiso-C15:0 CoA Anteisopentadecanoyl-CoA → CoA + H+ + 1,2-dianteisopentadecanoyl-sn-glycerol 3-phosphate (12-methyl-tetradecanoyl, anteiso-C15) in the cytosol. anteisopentadecanoyl-1-acylglycerol-3-phosphate O-acyltransferase (EC 2.3.1.51), encoded by BTHUR0005_RS00860 or BTHUR0005_RS10625.
- CTP + H+ + 1,2-dianteisopentadecanoyl-sn-glycerol 3-phosphate (12-methyl-tetradecanoyl, anteiso-C15) → CDP-1,2-dianteisopentadecanoylglycerol (12-methyl-tetradecanoyl, anteiso-C15) + Diphosphate in the cytosol. anteisopentadecanoyl-phosphatidate cytidylyltransferase (EC 2.7.7.41), encoded by BTHUR0005_RS17915.
- CDP-1,2-dianteisopentadecanoylglycerol (12-methyl-tetradecanoyl, anteiso-C15) + Glycerol 3-phosphate → CMP + H+ + Phosphatidylglycerophosphate (12-methyl-tetradecanoyl, anteiso-C15) in the cytosol. anteisopentadecanoyl-CDPdiacylglycerolsn-glycerol-3-phosphate 3-phosphatidyltransferase (EC 2.7.8.5), encoded by BTHUR0005_RS17460.
- H2O + Phosphatidylglycerophosphate (12-methyl-tetradecanoyl, anteiso-C15) → Phosphatidylglycerol (12-methyl-tetradecanoyl, anteiso-C15) + phosphate in the cytosol. anteisopentadecanoyl-Phosphatidylglycerophosphate phosphohydrolase (EC 3.1.3.27), encoded by BTHUR0005_RS06310 or BTHUR0005_RS10295 or BTHUR0005_RS22850.
- CDP-1,2-dianteisopentadecanoylglycerol (12-methyl-tetradecanoyl, anteiso-C15) + L-serine → CMP + H+ + Phosphatidylserine (12-methyl-tetradecanoyl, anteiso-C15) in the cytosol. anteisopentadecanoyl-CDPdiacylglycerol-serine O-phosphatidyltransferase (EC 2.7.8.8), encoded by BTHUR0005_RS04710 or BTHUR0005_RS06950.
- H+ + Phosphatidylserine (12-methyl-tetradecanoyl, anteiso-C15) → CO2 + Phosphatidylethanolamine (12-methyl-tetradecanoyl, anteiso-C15) in the cytosol. anteisopentadecanoyl-phosphatidylserine decarboxylase (EC 4.1.1.65), encoded by BTHUR0005_RS20790.
- fa12coa,Anteiso-C17:0 CoA Anteisoheptadecanoyl-CoA + Glycerol 3-phosphate → 1-anteisoheptadecanoyl-sn-glycerol 3-phosphate (14-methyl-hexadecanoyl, anteiso-C17) + CoA in the cytosol. anteisoheptadecanoyl-glycerol-3-phosphate O-acyltransferase (EC 2.3.1.15), encoded by BTHUR0005_RS18070 and BTHUR0005_RS16690.
- 1-anteisoheptadecanoyl-sn-glycerol 3-phosphate (14-methyl-hexadecanoyl, anteiso-C17) + fa12coa,Anteiso-C17:0 CoA Anteisoheptadecanoyl-CoA → CoA + 1,2-dianteisoheptadecanoyl-sn-glycerol 3-phosphate (14-methyl-hexadecanoyl, anteiso-C17) in the cytosol. anteisoheptadecanoyl-1-acylglycerol-3-phosphate O-acyltransferase (EC 2.3.1.51), encoded by BTHUR0005_RS10625 or BTHUR0005_RS00860.
- CTP + H+ + 1,2-dianteisoheptadecanoyl-sn-glycerol 3-phosphate (14-methyl-hexadecanoyl, anteiso-C17) → CDP-1,2-dianteisoheptadecanoylglycerol (14-methyl-hexadecanoyl, anteiso-C17) + Diphosphate in the cytosol. anteisoheptadecanoyl-phosphatidate cytidylyltransferase (EC 2.7.7.41), encoded by BTHUR0005_RS17915.
- CDP-1,2-dianteisoheptadecanoylglycerol (14-methyl-hexadecanoyl, anteiso-C17) + Glycerol 3-phosphate → CMP + H+ + Phosphatidylglycerophosphate (14-methyl-hexadecanoyl, anteiso-C17) in the cytosol. anteisoheptadecanoyl-CDPdiacylglycerolsn-glycerol-3-phosphate 3-phosphatidyltransferase (EC 2.7.8.5), encoded by BTHUR0005_RS17460.
- H2O + Phosphatidylglycerophosphate (14-methyl-hexadecanoyl, anteiso-C17) → Phosphatidylglycerol (14-methyl-hexadecanoyl, anteiso-C17) + phosphate in the cytosol. anteisoheptadecanoyl-Phosphatidylglycerophosphate phosphohydrolase (EC 3.1.3.27), encoded by BTHUR0005_RS10295 or BTHUR0005_RS06310 or BTHUR0005_RS22850.
- CDP-1,2-dianteisoheptadecanoylglycerol (14-methyl-hexadecanoyl, anteiso-C17) + L-serine → CMP + H+ + Phosphatidylserine (14-methyl-hexadecanoyl, anteiso-C17) in the cytosol. anteisoheptadecanoyl-CDPdiacylglycerol-serine O-phosphatidyltransferase (EC 2.7.8.8), encoded by BTHUR0005_RS06950 or BTHUR0005_RS04710.
- H+ + Phosphatidylserine (14-methyl-hexadecanoyl, anteiso-C17) → CO2 + Phosphatidylethanolamine (14-methyl-hexadecanoyl, anteiso-C17) in the cytosol. anteisoheptadecanoyl-phosphatidylserine decarboxylase (EC 4.1.1.65), encoded by BTHUR0005_RS20790.
- H2O + 1,2-dianteisoheptadecanoyl-sn-glycerol 3-phosphate (14-methyl-hexadecanoyl, anteiso-C17) → 1,2-Dianteisoheptadecanoyl-sn-glycerol + phosphate in the cytosol. anteisoheptadecanoyl-phosphatidic acid phosphatase (EC 3.1.3.4), no gene assigned.
- 1,2-Dianteisoheptadecanoyl-sn-glycerol + UDPglucose ⇌ H+ + Monoglucosyl-1,2 dianteisoheptadecanoylglycerol + UDP in the cytosol. anteisoheptadecanoyl-UDP-glucosyltransferase (monoglucosyl), encoded by BTHUR0005_RS02410.